Path2Models BMID000000142336: Lipoic acid metabolism
Organism: Anaerobaculum mobile (strain ATCC BAA-54 / DSM 13181 / NGA)
6 reactions and 3 genes.
The model assigns no subsystems; reactions are grouped by the KEGG pathway of their KEGG reaction, so a group may be only a fragment of its pathway. Arrows are two-way because the pipeline did not curate directions.

- AMP + a [lipoyl-carrier protein] N6-lipoyl-L-lysine ⇌ lipoyl-AMP(1-) + apoprotein in the intracellular. R07771 (EC 2.7.7.63), encoded by Anamo_1111. KEGG R07771.
- H(+) + lipoate + ATP ⇌ diphosphate(3-) + lipoyl-AMP(1-) in the intracellular. ATP:lipoate adenylyltransferase (EC 2.7.7.63), encoded by Anamo_1111. KEGG R07770.
- holo-[acyl-carrier protein] + a [lipoyl-carrier protein] N6-lipoyl-L-lysine ⇌ Lipoyl-[acp] + apoprotein in the intracellular. lipoyl-[acp]:protein N6-lipoyltransferase (EC 2.3.1.181), encoded by Anamo_1258. KEGG R07769.
- 2 5'-deoxyadenosine + 2 L-methionine zwitterion + Lipoyl-[acp] ⇌ 2 S-adenosyl-L-methionine + 2 a sulfur acceptor + octanoyl-[acyl-carrier protein] in the intracellular. octanoyl-[acp]:sulfur sulfurtransferase (EC 2.8.1.8), encoded by Anamo_1265. KEGG R07768.
- 2 5'-deoxyadenosine + 2 L-methionine zwitterion + a [lipoyl-carrier protein] N6-lipoyl-L-lysine ⇌ 2 S-adenosyl-L-methionine + Protein N6-(octanoyl)lysine + 2 a sulfur acceptor in the intracellular. protein N6-(octanoyl)lysine:sulfur sulfurtransferase (EC 2.8.1.8), encoded by Anamo_1265. KEGG R07767.
- apoprotein + octanoyl-[acyl-carrier protein] ⇌ Protein N6-(octanoyl)lysine + holo-[acyl-carrier protein] in the intracellular. octanoyl-[acp]:protein N6-octanoyltransferase (EC 2.3.1.181), encoded by Anamo_1258. KEGG R07766.